One subsystem of AGORA 1.03 Staphylococcus pasteuri SP1, a genome-scale metabolic model of Staphylococcus pasteuri SP1: 25 reactions and 17 genes.

1. 4-amino-4-deoxychorismate synthase, EC 2.6.1.85
   chorismate + L-glutamine => 4-amino-4-deoxychorismate + L-glutamate(1-)  (cytosol)
   Genes: g.208650.CDS.1154 or g.208650.CDS.2327 or g.208650.CDS.1060

2. 4-aminobenzoate synthase, EC 4.1.3.38
   4-amino-4-deoxychorismate => 4-Aminobenzoate + H+ + pyruvate  (cytosol)
   Genes: g.208650.CDS.1231

3. dihydropteroate synthase
   2-Amino-4-hydroxy-6-hydroxymethyl-7,8-dihydropteridine + 4-Aminobenzoate => Dihydropteroate + H2O  (cytosol)
   Genes: g.208650.CDS.1066

4. dihydrofolate synthase, EC 6.3.2.12, 6.3.2.17
   ATP + Dihydropteroate + L-glutamate(1-) => ADP + 7,8-Dihydrofolate + H+ + phosphate  (cytosol)
   Genes: g.208650.CDS.233 and g.208650.CDS.233

5. dihydrofolate reductase
   7,8-Dihydrofolate + NADP+ <=> Folate + NADPH  (cytosol)
   Genes: g.208650.CDS.573

6. Dihydrofolate Reductase, EC 1.5.1.3
   7,8-Dihydrofolate + H+ + NADPH <=> NADP+ + 5,6,7,8-Tetrahydrofolate  (cytosol)
   Genes: g.208650.CDS.573

7. TetrahydrofolateL-glutamate gamma-ligase (ADP-forming), EC 6.3.2.17
   ATP + L-glutamate(1-) + 5,6,7,8-Tetrahydrofolate => ADP + H+ + phosphate + Tetrahydrofolyl-[Glu](2)  (cytosol)
   Genes: g.208650.CDS.233 and g.208650.CDS.233

8. Formate-Tetrahydrofolate Ligase
   ATP + Formate + 5,6,7,8-Tetrahydrofolate => 10-Formyltetrahydrofolate + ADP + phosphate  (cytosol)
   Genes: g.208650.CDS.574

9. Folylpolyglutamate Synthetase (10Fthf)
   10-Formyltetrahydrofolate + ATP + 4 L-glutamate(1-) => 10-formyltetrahydrofolate-[Glu](5) + ADP + 3 H2O + H+ + phosphate  (cytosol)
   Genes: g.208650.CDS.233 and g.208650.CDS.233

10. Methenyltetrahydrofolate Cyclohydrolase, EC 1.5.1.15, 3.5.4.9
   H2O + 5,10-Methenyltetrahydrofolate <=> 10-Formyltetrahydrofolate + H+  (cytosol)
   Genes: g.208650.CDS.574 or (g.208650.CDS.2328 and g.208650.CDS.2328)

11. Glutamate formiminotransferase (EC 2.1.2.5) @ Glutamate formyltransferase
   5-Formiminotetrahydrofolate + L-glutamate(1-) <=> N-Formimidoyl-L-glutamate + H+ + 5,6,7,8-Tetrahydrofolate  (cytosol)
   Genes: g.208650.CDS.2414

12. Glycine Cleavage System, EC 1.4.4.2, 1.8.1.4, 2.1.2.10
   Glycine + NAD+ + 5,6,7,8-Tetrahydrofolate => CO2 + 5,10-Methylenetetrahydrofolate + NADH + Ammonium  (cytosol)
   Genes: g.208650.CDS.1953

13. methylenetetrahydrofolate reductase NADPH2
   5-Methyltetrahydrofolate + NADP+ <=> 2 H+ + 5,10-Methylenetetrahydrofolate + NADPH  (cytosol)
   Genes: g.208650.CDS.1274

14. Methylenetetrahydrofolate Dehydrogenase (NADP), EC 1.5.1.5
   5,10-Methylenetetrahydrofolate + NADP+ <=> 5,10-Methenyltetrahydrofolate + NADPH  (cytosol)
   Genes: g.208650.CDS.2328 and g.208650.CDS.2328

15. aminomethyltransferase
   5-formyltetrahydrofolate(2-) + H+ <=> H2O + 5,10-Methenyltetrahydrofolate  (cytosol)
   Genes: g.208650.CDS.1953

16. 5-Methyltetrahydrofolate:NAD+ Oxidoreductase / Ec:1.5.1.20
   5-Methyltetrahydrofolate + NAD+ <=> 2 H+ + 5,10-Methylenetetrahydrofolate + NADH  (cytosol)
   Genes: g.208650.CDS.1274

17. dihydropteroate synthase, EC 2.5.1.15
   2-Amino-4-hydroxy-6-hydroxymethyl-7,8-dihydropteridine diphosphate + 4-Aminobenzoate => Dihydropteroate + Diphosphate  (cytosol)
   Genes: g.208650.CDS.1066

18. alkaline phosphatase (Dihydroneopterin), EC 3.1.3.1
   7,8-dihydroneopterin 3-triphosphate(4-) + 3 H2O => Dihydroneopterin + 2 H+ + 3 phosphate  (cytosol)
   Genes: g.208650.CDS.1761

19. dihydroneopterin aldolase
   Dihydroneopterin => 2-Amino-4-hydroxy-6-hydroxymethyl-7,8-dihydropteridine + glycolaldehyde  (cytosol)
   Genes: g.208650.CDS.1187

20. 2-amino-4-hydroxy-6-hydroxymethyldihydropteridine diphosphokinase
   2-Amino-4-hydroxy-6-hydroxymethyl-7,8-dihydropteridine + ATP => 2-Amino-4-hydroxy-6-hydroxymethyl-7,8-dihydropteridine diphosphate + AMP + H+  (cytosol)
   Genes: g.208650.CDS.1782

21. 5-Formethyltetrahydrofolate Cyclo-Ligase, EC 6.3.3.2
   5-formyltetrahydrofolate(2-) + ATP => ADP + 5,10-Methenyltetrahydrofolate + phosphate  (cytosol)
   Genes: g.208650.CDS.234

22. GTP 7, 8-8, 9-Dihydrolase, EC 3.5.4.16
   GTP + H2O => Formamidopyrimidine nucleoside triphosphate  (cytosol)
   Genes: g.208650.CDS.969

23. Formamidopyrimidine Nucleoside Triphosphate 7, 8-8, 9-Dihydrolase, EC 3.5.4.16
   Formamidopyrimidine nucleoside triphosphate + H2O => 2,5-Diaminopyrimidine nucleoside triphosphate + Formate + H+  (cytosol)
   Genes: g.208650.CDS.969

24. GTP 7, 8-8, 9-Dihydrolase, EC 3.5.4.16
   2,5-Diaminopyrimidine nucleoside triphosphate => 2,5-Diamino-6-(5-triphosphoryl-3,4-trihydroxy-2-oxopentyl)- amino-4-oxopyrimidine  (cytosol)
   Genes: g.208650.CDS.969

25. 2-Amino-4-Hydroxy-6- (Erythro-1, 2, 3-Trihydroxypropyl) Dihydropteridine Triphosphate 7, 8-8, 9-Dihydrolase, EC 3.5.4.16
   7,8-dihydroneopterin 3-triphosphate(4-) + H2O => 2,5-Diamino-6-(5-triphosphoryl-3,4-trihydroxy-2-oxopentyl)- amino-4-oxopyrimidine  (cytosol)
   Genes: g.208650.CDS.969

Genes: g.208650.CDS.1231, g.208650.CDS.1154, g.208650.CDS.2327, g.208650.CDS.1060, g.208650.CDS.1761, g.208650.CDS.573, g.208650.CDS.233, g.208650.CDS.1187, g.208650.CDS.1066, g.208650.CDS.1953, g.208650.CDS.234, g.208650.CDS.574, g.208650.CDS.2414, g.208650.CDS.1782, g.208650.CDS.1274, g.208650.CDS.2328, g.208650.CDS.969

Subsystem: Folate metabolism